Path2Models BMID000000141371: Glyoxylate and dicarboxylate metabolism
Organism: Nitrosococcus watsoni (strain C-113)
22 reactions and 37 genes.
The model assigns no subsystems; reactions are grouped by the KEGG pathway of their KEGG reaction, so a group may be only a fragment of its pathway. Arrows are two-way because the pipeline did not curate directions.

reaction | equation | compartment | EC | gene rule | PMID
MNXR30609_i: isocitrate hydro-lyase (cis-aconitate-forming) | H2O + cis-aconitate(3-) <-> isocitrate(3-) | intracellular | 4.2.1.3 | Nwat_1319 or Nwat_2797 | -
MNXR443_i: citrate hydro-lyase (cis-aconitate-forming) | H2O + cis-aconitate(3-) <-> citrate | intracellular | 4.2.1.3, 4.2.1.4 | Nwat_1319 or Nwat_2797 or MetaCyc_GHXU_1343_MONOMER or MetaCyc_GHXU_2846_MONOMER | -
MNXR1298_i: acetyl-CoA:oxaloacetate C-acetyltransferase (thioester-hydrolysing) | H2O + acetyl-CoA(4-) + oxaloacetate <-> H(+) + CoA + citrate | intracellular | 2.3.3.1, 2.3.3.3, 4.1.3.7 | Nwat_0489 or MetaCyc_GHXU_496_MONOMER | -
MNXR341_i: Acetyl-CoA:acetyl-CoA C-acetyltransferase | CoA + acetoacetyl-CoA(4-) <-> 2 acetyl-CoA(4-) | intracellular | 2.3.1.16, 2.3.1.9 | Nwat_2283 | -
MNXR32767_i: L-Glutamate:ammonia ligase (ADP-forming) | H(+) + L-glutamine zwitterion + ADP + phosphate <-> NH4(+) + ATP + L-glutamate | intracellular | 6.3.1.2 | Nwat_0465 or MetaCyc_GHXU_472_MONOMER | -
MNXR33777_i: Glycine:2-oxoglutarate aminotransferase | 2-oxoglutarate + glycine <-> glyoxylate + L-glutamate | intracellular | 2.6.1.4, 2.6.1.44 | Nwat_0960 | -
MNXR35431_i: L-glutamate:ferredoxin oxidoreductase (transaminating) | 2 H(+) + 2 reduced ferredoxin + 2-oxoglutarate + L-glutamine zwitterion <-> 2 oxidized ferredoxin + 2 L-glutamate | intracellular | 1.4.7.1 | MetaCyc_GHXU_1559_MONOMER or MetaCyc_GHXU_3013_MONOMER or MetaCyc_GHXU_1558_MONOMER | -
MNXR5465_i: L-Serine:glyoxylate aminotransferase | L-serine + glyoxylate <-> glycine + 3-hydroxypyruvate | intracellular | 2.6.1.45 | Nwat_0960 or Nwat_1071 | -
MNXR2619_i: 5,10-Methylenetetrahydrofolate:glycine hydroxymethyltransferase | (6R)-5,10-methylenetetrahydrofolate + H2O + glycine <-> L-serine + (6S)-5,6,7,8-tetrahydrofolate | intracellular | 2.1.2.1 | Nwat_1071 or Nwat_2590 or MetaCyc_GHXU_1095_MONOMER | -
MNXR2317_i: 10-Formyltetrahydrofolate amidohydrolase | H2O + 10-formyltetrahydrofolate(2-) <-> H(+) + formate + (6S)-5,6,7,8-tetrahydrofolate | intracellular | 3.5.1.10 | Nwat_1317 or MetaCyc_GHXU_1341_MONOMER | -
MNXR2758_i: glycine synthase | glycine + (6S)-5,6,7,8-tetrahydrofolate + NAD(+) <-> NADH(2-) + CO(2) + NH4(+) + (6R)-5,10-methylenetetrahydrofolate | intracellular | 1.4.4.2, 1.8.1.4, 2.1.2.10 | Nwat_0774 or Nwat_2590 or MetaCyc_GHXU_1168_MONOMER | -
MNXR3464_i: (S)-malate:NAD+ oxidoreductase | H(+) + NADH(2-) + oxaloacetate <-> NAD(+) + (S)-malate | intracellular | 1.1.1.299, 1.1.1.37, 1.1.1.38 | Nwat_0286 or MetaCyc_GHXU_292_MONOMER | -
MNXR2769_i: D-Glycerate:NAD+ 2-oxidoreductase | H(+) + NADH(2-) + 3-hydroxypyruvate <-> D-glycerate + NAD(+) | intracellular | 1.1.1.26, 1.1.1.29, 1.1.1.79, 1.1.1.81 | Nwat_1067 | -
MNXR2756_i: ATP:(R)-glycerate 3-phosphotransferase | H(+) + 3-phospho-D-glycerate + ADP <-> D-glycerate + ATP | intracellular | 2.7.1.31 | Nwat_2605 | -
MNXR3016_i: D-Glycerate:NADP+ 2-oxidoreductase | H(+) + 3-hydroxypyruvate + NADPH <-> D-glycerate + NADP(+) | intracellular | 1.1.1.79, 1.1.1.81, 1.1.1.92 | Nwat_1067 | -
MNXR2760_i: glycolate:NADP+ oxidoreductase | H(+) + NADPH + glyoxylate <-> glycolate + NADP(+) | intracellular | 1.1.1.26, 1.1.1.79 | Nwat_0805 or Nwat_1067 or Nwat_2263 or Nwat_2266 or Nwat_2604 | -
MNXR2764_i: Glycolate:oxygen 2-oxidoreductase | hydrogen peroxide + glyoxylate <-> glycolate + dioxygen | intracellular | 1.1.3.-, 1.1.3.15 | Nwat_0805 or Nwat_2263 or Nwat_2266 or Nwat_2604 or Nwat_1067 | -
MNXR4193_i: 2-Phosphoglycolate phosphohydrolase | H2O + 2-phosphonatoglycolate(3-) <-> glycolate + phosphate | intracellular | 3.1.3.18 | Nwat_0178 or Nwat_0641 or MetaCyc_GHXU_653_MONOMER | -
MNXR2759_i: Glycolate:NAD+ oxidoreductase | H(+) + NADH(2-) + glyoxylate <-> glycolate + NAD(+) | intracellular | 1.1.1.26, 1.1.1.29, 1.1.1.79 | Nwat_1067 or Nwat_0805 or Nwat_2263 or Nwat_2266 or Nwat_2604 | -
MNXR56637_i: glycolate:acceptor 2-oxidoreductase | AH2 + glyoxylate <-> glycolate + an oxidized electron acceptor | intracellular | 1.1.99.14 | Nwat_0805 or Nwat_1067 or Nwat_2263 or Nwat_2266 or Nwat_2604 | -
MNXR13127_i: D-Ribulose 1,5-bisphosphate oxygenase | 2 H(+) + 3-phospho-D-glycerate + 2-phosphonatoglycolate(3-) <-> D-ribulose 1,5-bisphosphate(4-) + dioxygen | intracellular | 4.1.1.-, 4.1.1.39 | Nwat_2772 or Nwat_2773 | -
MNXR1045_i: hydrogen-peroxide:hydrogen-peroxide oxidoreductase | 2 H2O + dioxygen <-> 2 hydrogen peroxide | intracellular | 1.11.1.21, 1.11.1.6 | Nwat_1860 or Nwat_2467 or MetaCyc_GHXU_1897_MONOMER or MetaCyc_GHXU_2514_MONOMER | -